Transport, Inner Membrane in an organism or community that the file does not name
Subsystem of bin29.mdl (vicru93/Community-scale-metabolic-modelling-in-AD), a genome-scale metabolic model of an organism or community that the file does not name. It holds 12 reactions and 40 genes.
The model file names no subsystems; reactions are grouped by the subsystem or pathway that their identifiers have in BiGG, VMH, KEGG or MetaCyc, so a group may be only a fragment of its pathway.

1. ATP phosphohydrolase (glycerol-3-phosphate-importing), EC 3.6.3.20
   H2O [cytosol] + ATP [cytosol] + Glycerol-3-phosphate [extracellular space] => ADP [cytosol] + Phosphate [cytosol] + H+ [cytosol] + Glycerol-3-phosphate [cytosol]
   Genes: bin29_SPAdes_re-assembly_contigs.fa_assembly.RAST.CDS.1439

2. Na+/glutamate symport
   L-Glutamate [extracellular space] + Na+ [extracellular space] <=> L-Glutamate [cytosol] + Na+ [cytosol]
   Genes: bin29_SPAdes_re-assembly_contigs.fa_assembly.RAST.CDS.1001_mRNA and bin29_SPAdes_re-assembly_contigs.fa_assembly.RAST.CDS.1001

3. nonpolar-amino-acid-transporting ATPase, EC 3.6.3.22
   H2O [cytosol] + ATP [cytosol] + L-Leucine [extracellular space] => ADP [cytosol] + Phosphate [cytosol] + H+ [cytosol] + L-Leucine [cytosol]
   Genes: bin29_SPAdes_re-assembly_contigs.fa_assembly.RAST.CDS.473_mRNA and bin29_SPAdes_re-assembly_contigs.fa_assembly.RAST.CDS.475 and bin29_SPAdes_re-assembly_contigs.fa_assembly.RAST.CDS.474_mRNA and bin29_SPAdes_re-assembly_contigs.fa_assembly.RAST.CDS.1960_mRNA and bin29_SPAdes_re-assembly_contigs.fa_assembly.RAST.CDS.1960 and bin29_SPAdes_re-assembly_contigs.fa_assembly.RAST.CDS.471 and bin29_SPAdes_re-assembly_contigs.fa_assembly.RAST.CDS.471_mRNA and bin29_SPAdes_re-assembly_contigs.fa_assembly.RAST.CDS.472_mRNA and bin29_SPAdes_re-assembly_contigs.fa_assembly.RAST.CDS.472 and bin29_SPAdes_re-assembly_contigs.fa_assembly.RAST.CDS.474 and bin29_SPAdes_re-assembly_contigs.fa_assembly.RAST.CDS.475_mRNA and bin29_SPAdes_re-assembly_contigs.fa_assembly.RAST.CDS.473

4. oligopeptide-transporting ATPase, EC 3.6.3.23
   H2O [cytosol] + ATP [cytosol] + Cys-Gly [extracellular space] => ADP [cytosol] + Phosphate [cytosol] + H+ [cytosol] + Cys-Gly [cytosol]
   Genes: bin29_SPAdes_re-assembly_contigs.fa_assembly.RAST.CDS.1262_mRNA and bin29_SPAdes_re-assembly_contigs.fa_assembly.RAST.CDS.1262

5. nonpolar-amino-acid-transporting ATPase, EC 3.6.3.22
   H2O [cytosol] + ATP [cytosol] + L-Methionine [extracellular space] => ADP [cytosol] + Phosphate [cytosol] + L-Methionine [cytosol] + H+ [cytosol]
   Genes: bin29_SPAdes_re-assembly_contigs.fa_assembly.RAST.CDS.1585 and bin29_SPAdes_re-assembly_contigs.fa_assembly.RAST.CDS.1586_mRNA and bin29_SPAdes_re-assembly_contigs.fa_assembly.RAST.CDS.1585_mRNA and bin29_SPAdes_re-assembly_contigs.fa_assembly.RAST.CDS.1586 and bin29_SPAdes_re-assembly_contigs.fa_assembly.RAST.CDS.1587

6. D-methionine transport via ABC system, EC 7.4.2.j
   H2O [cytosol] + ATP [cytosol] + D-Methionine [extracellular space] => ADP [cytosol] + Phosphate [cytosol] + H+ [cytosol] + D-Methionine [cytosol]
   Genes: bin29_SPAdes_re-assembly_contigs.fa_assembly.RAST.CDS.1586_mRNA and bin29_SPAdes_re-assembly_contigs.fa_assembly.RAST.CDS.1586 and bin29_SPAdes_re-assembly_contigs.fa_assembly.RAST.CDS.1585 and bin29_SPAdes_re-assembly_contigs.fa_assembly.RAST.CDS.1585_mRNA

7. Xanthine ion-coupled transport, EC 2.A.40.-.-
   H+ [extracellular space] + XAN [extracellular space] <=> H+ [cytosol] + XAN [cytosol]
   Genes: bin29_SPAdes_re-assembly_contigs.fa_assembly.RAST.CDS.1937_mRNA and bin29_SPAdes_re-assembly_contigs.fa_assembly.RAST.CDS.546 and bin29_SPAdes_re-assembly_contigs.fa_assembly.RAST.CDS.632_mRNA and bin29_SPAdes_re-assembly_contigs.fa_assembly.RAST.CDS.632 and bin29_SPAdes_re-assembly_contigs.fa_assembly.RAST.CDS.1642_mRNA and bin29_SPAdes_re-assembly_contigs.fa_assembly.RAST.CDS.1008 and bin29_SPAdes_re-assembly_contigs.fa_assembly.RAST.CDS.1937 and bin29_SPAdes_re-assembly_contigs.fa_assembly.RAST.CDS.546_mRNA and bin29_SPAdes_re-assembly_contigs.fa_assembly.RAST.CDS.522_mRNA and bin29_SPAdes_re-assembly_contigs.fa_assembly.RAST.CDS.1642 and bin29_SPAdes_re-assembly_contigs.fa_assembly.RAST.CDS.522 and bin29_SPAdes_re-assembly_contigs.fa_assembly.RAST.CDS.1008_mRNA

8. formate transport in via proton symport
   Formate [extracellular space] + H+ [extracellular space] <=> Formate [cytosol] + H+ [cytosol]
   Genes: bin29_SPAdes_re-assembly_contigs.fa_assembly.RAST.CDS.384_mRNA and bin29_SPAdes_re-assembly_contigs.fa_assembly.RAST.CDS.384

9. nonpolar-amino-acid-transporting ATPase, EC 3.6.3.22
   H2O [cytosol] + ATP [cytosol] + L-Isoleucine [extracellular space] => ADP [cytosol] + Phosphate [cytosol] + H+ [cytosol] + L-Isoleucine [cytosol]
   Genes: bin29_SPAdes_re-assembly_contigs.fa_assembly.RAST.CDS.473_mRNA and bin29_SPAdes_re-assembly_contigs.fa_assembly.RAST.CDS.475 and bin29_SPAdes_re-assembly_contigs.fa_assembly.RAST.CDS.474_mRNA and bin29_SPAdes_re-assembly_contigs.fa_assembly.RAST.CDS.1960_mRNA and bin29_SPAdes_re-assembly_contigs.fa_assembly.RAST.CDS.1960 and bin29_SPAdes_re-assembly_contigs.fa_assembly.RAST.CDS.471 and bin29_SPAdes_re-assembly_contigs.fa_assembly.RAST.CDS.471_mRNA and bin29_SPAdes_re-assembly_contigs.fa_assembly.RAST.CDS.472_mRNA and bin29_SPAdes_re-assembly_contigs.fa_assembly.RAST.CDS.472 and bin29_SPAdes_re-assembly_contigs.fa_assembly.RAST.CDS.474 and bin29_SPAdes_re-assembly_contigs.fa_assembly.RAST.CDS.475_mRNA and bin29_SPAdes_re-assembly_contigs.fa_assembly.RAST.CDS.473

10. nonpolar-amino-acid-transporting ATPase, EC 3.6.3.22
   H2O [cytosol] + ATP [cytosol] + L-Valine [extracellular space] => ADP [cytosol] + Phosphate [cytosol] + H+ [cytosol] + L-Valine [cytosol]
   Genes: bin29_SPAdes_re-assembly_contigs.fa_assembly.RAST.CDS.473_mRNA and bin29_SPAdes_re-assembly_contigs.fa_assembly.RAST.CDS.475 and bin29_SPAdes_re-assembly_contigs.fa_assembly.RAST.CDS.474_mRNA and bin29_SPAdes_re-assembly_contigs.fa_assembly.RAST.CDS.1960_mRNA and bin29_SPAdes_re-assembly_contigs.fa_assembly.RAST.CDS.1960 and bin29_SPAdes_re-assembly_contigs.fa_assembly.RAST.CDS.471 and bin29_SPAdes_re-assembly_contigs.fa_assembly.RAST.CDS.471_mRNA and bin29_SPAdes_re-assembly_contigs.fa_assembly.RAST.CDS.472_mRNA and bin29_SPAdes_re-assembly_contigs.fa_assembly.RAST.CDS.472 and bin29_SPAdes_re-assembly_contigs.fa_assembly.RAST.CDS.474 and bin29_SPAdes_re-assembly_contigs.fa_assembly.RAST.CDS.475_mRNA and bin29_SPAdes_re-assembly_contigs.fa_assembly.RAST.CDS.473

11. Adenosylcobalamin transport via ABC system (periplasm), EC 3.6.3.33
   H2O [cytosol] + ATP [cytosol] + Calomide [extracellular space] => ADP [cytosol] + Phosphate [cytosol] + H+ [cytosol] + Calomide [cytosol]
   Genes: bin29_SPAdes_re-assembly_contigs.fa_assembly.RAST.CDS.969 and bin29_SPAdes_re-assembly_contigs.fa_assembly.RAST.CDS.967_mRNA and bin29_SPAdes_re-assembly_contigs.fa_assembly.RAST.CDS.967 and bin29_SPAdes_re-assembly_contigs.fa_assembly.RAST.CDS.968

12. H2Ot5
   H2O [extracellular space] <=> H2O [cytosol]